YL31 (AGStecher/OMM12-Resource): pyrimidine deoxyribonucleosides degradation
Organism: Flavonifractor plautii
9 reactions and 3 genes.

1. Cytidine aminohydrolase, EC 3.5.4.5, 3.5.4.14
   H2O + H+ + Cytidine -> NH3 + Uridine  (cytosol)
   KEGG R01878; MetaNetX MNXR97039

2. Uridine:phosphate alpha-D-ribosyltransferase, EC 2.4.2.2, 2.4.2.3
   Phosphate + Uridine <-> Uracil + Ribose 1-phosphate  (cytosol)
   Genes: QQR05673_1
   KEGG R01876; MetaNetX MNXR103377

3. deoxyuridine:orthophosphate 2-deoxy-D-ribosyltransferase, EC 2.4.2.1
   Phosphate + Deoxyuridine <-> Uracil + deoxyribose-1-phosphate  (cytosol)
   Genes: QQR04340_1 or QQR04485_1
   KEGG R02484; MetaNetX MNXR97818

4. Deoxyguanosine:orthophosphate ribosyltransferase, EC 2.4.2.1
   Phosphate + Deoxyguanosine <-> Guanine + deoxyribose-1-phosphate  (cytosol)
   Genes: QQR04340_1 or QQR04485_1
   KEGG R01969; MetaNetX MNXR103346

5. Deoxyinosine:orthophosphate ribosyltransferase, EC 2.4.2.1
   Phosphate + Deoxyinosine <-> HYXN + deoxyribose-1-phosphate  (cytosol)
   Genes: QQR04340_1 or QQR04485_1
   KEGG R02748; MetaNetX MNXR103348

6. Cytidine:orthophosphate alpha-D-ribosyltransferase, EC 2.4.2.3, 2.4.2.2
   Phosphate + Cytidine <-> Ribose 1-phosphate + Cytosine  (cytosol)
   Genes: QQR05673_1
   KEGG R02296; MetaNetX MNXR103376

7. Pyrimidine-nucleoside:orthophosphate alpha-D-ribosyltransferase, EC 2.4.2.3, 2.4.2.2
   Phosphate + N-D-Ribosylpyrimidine -> H+ + Ribose 1-phosphate + Pyrimidine  (cytosol)
   Genes: QQR05673_1
   KEGG R02298; MetaNetX MNXR107431

8. Deoxycytidine aminohydrolase, EC 3.5.4.5, 3.5.4.14
   H2O + H+ + Deoxycytidine -> NH3 + Deoxyuridine  (cytosol)
   KEGG R02485; MetaNetX MNXR97207

9. 5'-deoxy-5-fluorocytidine aminohydrolase, EC 3.5.4.5, 3.5.4.14
   H2O + H+ + 5'-Deoxy-5-fluorocytidine -> NH3 + Doxifluridine  (cytosol)
   KEGG R08221; MetaNetX MNXR111785